Phospholipid Biosynthesis CL(15:0cycw5/15:0cycw5/18:1(9Z)/19:0cycw7) (SMP0001102, PW001086)

Organism: Escherichia coli
Category: Metabolite Pathway / Metabolic

Summary
Phospholipids are membrane components in E. coli. The major phospholipids of E. coli are phosphatidylethanolamine, phosphatidylglycerol, and cardiolipin. All phospholipids contain sn-glycerol-3-phosphate esterified with fatty acids at the sn-1 and sn-2 positions. The reaction starts from a glycerone phosphate (dihydroxyacetone phosphate) produced in glycolysis. The glycerone phosphate is transformed into an sn-glycerol 3-phosphate (glycerol 3 phosphate) by NADPH-driven glycerol-3-phosphate dehydrogenase. sn-Glycerol 3-phosphate is transformed to a 1-acyl-sn-glycerol 3-phosphate (lysophosphatidic acid). This can be achieved by an sn-glycerol-3-phosphate acyltransferase that interacts either with a long-chain acyl-CoA or with an acyl-[acp]. The 1-acyl-sn-glycerol 3-phosphate is transformed into a 1,2-diacyl-sn-glycerol 3-phosphate (phosphatidic acid) through a 1-acylglycerol-3-phosphate O-acyltransferase. This compound is then converted into a CPD-diacylglycerol through a CTP phosphatidate cytididyltransferase. CPD-diacylglycerol can be transformed either into an L-1-phosphatidylserine or an L-1-phosphatidylglycerol-phosphate through a phosphatidylserine synthase or a phosphatidylglycerophosphate synthase, respectively. The L-1-phosphatidylserine transforms into L-1-phosphatidylethanolamine through a phosphatidylserine decarboxylase. On the other hand, L-1-phosphatidylglycerol-phosphate gets transformed into an L-1-phosphatidyl-glycerol through a phosphatidylglycerophosphatase. These 2 products combine to produce a cardiolipin and an ethanolamine. The L-1 phosphatidyl-glycerol can also interact with cardiolipin synthase resulting in a glycerol and a cardiolipin.

Reactions
1. Dihydroxyacetone phosphate + Hydrogen Ion + NADPH => NADP + Glycerol 3-phosphate; enzyme: glycerol-3-phosphate dehydrogenase (aerobic) (gpsA); EC 1.1.1.94
2. Acyl carrier protein (acpP) + Glycerol 3-phosphate => Acyl carrier protein (acpP) + LPA(18:1(9Z)/0:0); enzyme: Glycerol-3-phosphate acyltransferase (plsB)
3. LPA(18:1(9Z)/0:0) + Stearoyl-CoA => Coenzyme A + DG(19:1(9Z)/18:1(9Z)/0:0); enzyme: 1-acyl-sn-glycerol-3-phosphate acyltransferase (plsC)
4. Cytidine triphosphate + Hydrogen Ion + DG(19:1(9Z)/18:1(9Z)/0:0) => CDP-DG(19:1(9Z)/18:1(9Z)) + Pyrophosphate; enzyme: Phosphatidate cytidylyltransferase (cdsA)
5. CDP-DG(19:1(9Z)/18:1(9Z)) + Glycerol 3-phosphate => Cytidine monophosphate + Hydrogen Ion + PGP(18:1(9Z)/18:1(9Z)); enzyme: CDP-diacylglycerol--glycerol-3-phosphate 3-phosphatidyltransferase (pgsA)
6. CDP-DG(19:1(9Z)/18:1(9Z)) + L-Serine => Cytidine monophosphate + Hydrogen Ion + PS(19:iso/18:1(9Z)); enzyme: CDP-diacylglycerol--serine O-phosphatidyltransferase (pssA)
7. Acyl carrier protein (acpP) + LPA(18:1(9Z)/0:0) => Acyl carrier protein (acpP) + DG(19:1(9Z)/18:1(9Z)/0:0); enzyme: 1-acyl-sn-glycerol-3-phosphate acyltransferase (plsC)
8. Octadecenoyl-CoA (N-C18:1CoA) + Glycerol 3-phosphate => Coenzyme A + LPA(18:1(9Z)/0:0); enzyme: Glycerol-3-phosphate acyltransferase (plsB)
9. Water + PGP(16:1(9Z)/18:1(9Z)) => Phosphate + PG(15:0/19:iso); enzyme: phosphatidylglycerophosphatase (pgpB, pgpA)
10. Hydrogen Ion + PS(15:0/19:iso) => Carbon dioxide + PE(15:0/18:1(9Z)); enzyme: Phosphatidylserine decarboxylase proenzyme (psd)
11. PE(15:0/18:1(9Z)) + PG(15:0/19:iso) => Ethanolamine + CL(15:0cyclo/15:0cyclo/18:1(9Z)/19:0cycv8c); enzyme: cardiolipin synthase c (clsC)

Linked pathways
glycolysis and pyruvate dehydrogenase (SMP00807)

Proteins
1-acyl-sn-glycerol-3-phosphate acyltransferase (plsC, P26647); Glycerol-3-phosphate dehydrogenase [NAD(P)+] (gpsA, P0A6S7); Phosphatidylglycerophosphatase A (pgpA, P18200); CDP-diacylglycerol--serine O-phosphatidyltransferase (pssA, P23830); Acyl carrier protein (acpP, P0A6A8); Glycerol-3-phosphate acyltransferase (plsB, P0A7A7); CDP-diacylglycerol--glycerol-3-phosphate 3-phosphatidyltransferase (pgsA, P0ABF8); cardiolipin synthase c (clsC, P75919); Phosphatidate cytidylyltransferase (cdsA, P0ABG1); Phosphatidylserine decarboxylase proenzyme (psd, P0A8K1); Phosphatidylglycerophosphatase B (pgpB, P0A924)

Metabolites
CDP-DG(19:1(9Z)/18:1(9Z)); CL(15:0cyclo/15:0cyclo/18:1(9Z)/19:0cycv8c); Carbon dioxide; Coenzyme A; Cytidine monophosphate; Cytidine triphosphate; DG(19:1(9Z)/18:1(9Z)/0:0); Dihydroxyacetone phosphate; Ethanolamine; Glycerol 3-phosphate; Hydrogen Ion; L-Serine; LPA(18:1(9Z)/0:0); NADP; NADPH; Octadecenoyl-CoA (N-C18:1CoA); PE(15:0/18:1(9Z)); PG(15:0/19:iso); PGP(16:1(9Z)/18:1(9Z)); PGP(18:1(9Z)/18:1(9Z)); PS(15:0/19:iso); PS(19:iso/18:1(9Z)); Phosphate; Pyrophosphate; Stearoyl-CoA; Water

References
PMID 26443744, PMID 8041620, PMID 9278503, PMID 16738553, PMID 10074094, PMID 6251087, PMID 6997313, PMID 1557036, PMID 2995358, PMID 2002065, PMID 9205837, PMID 3042771, PMID 7610040, PMID 3003065, PMID 8195097, PMID 9097040, PMID 2846511, PMID 8940025